SRR9220606.asm1 (Gibbons-Lab/2021_microbiome_course_data), a genome-scale metabolic model of an organism or community that the file does not name: subsystems with one or two reactions
The model file names no subsystems; reactions are grouped by the subsystem or pathway that their identifiers have in BiGG, VMH, KEGG or MetaCyc, so a group may be only a fragment of its pathway.

Alternate Carbon
- H+ + L-Lactaldehyde + NADPH <=> 1,3-Propanediol + NADP+ in the cytosol. 1,3-propanediol dehydrogenase, encoded by k141_534_17.
- D-Mannose <=> D-Glucose in the cytosol. Manose epimerase, encoded by k141_247_85.

Pantothenate and CoA biosynthesis
- 2-Dehydropantoate <=> 3-Methyl-2-oxobutanoate + Formaldehyde in the cytosol. 2-dehydropantoate formaldehyde-lyase (3-methyl-2-oxobutanoate-forming) (EC 2.1.2.11, 4.1.2.12), encoded by k141_345_58.
- Beta-Alanine + ATP + (R)-Pantoate => AMP + H+ + (R)-Pantothenate + Diphosphate in the cytosol. Pantoate---beta-alanine ligase (EC 6.3.2.1), encoded by k141_345_59.

Ubiquinone and other terpenoid-quinone biosynthesis
- 2-Oxoglutarate + H+ + Isochorismate <=> 2-Succinyl-6-hydroxy-2,4-cyclohexadiene-1-carboxylate + CO2 + Pyruvate in the cytosol. 2 succinyl 6 hydroxy 2 4 cyclohexadiene 1 carboxylate synthase (EC 2.2.1.9, 2.5.1.64, 4.1.1.71, 4.1.3.-, 4.2.99.20), encoded by k141_949_187.
- All-trans-Heptaprenyl diphosphate + Isopentenyl diphosphate => All-trans-Octaprenyl diphosphate + Diphosphate in the cytosol. R05611, encoded by k141_602_86.

Alanine, aspartate and glutamate metabolism
- 2-Oxoglutarate + Beta-Alanine <=> L-Glutamate + Malonate semialdehyde in the cytosol. 3-Aminopropanoate 2-oxoglutarate aminotransferase, encoded by k141_249_45 or k141_949_349.

Complex Alcohol Metabolism
- (S)-3-Methyl-2-oxopentanoate + H+ => 2 methylbutyraldehyde + CO2 in the cytosol. 3 Methyl 2 oxopentanoate decarboxylase (EC 4.1.1.72), encoded by k141_949_51.

Benzoate degradation
- CoA + 3-Oxoadipyl-CoA => Acetyl-CoA + Succinyl-CoA in the cytosol. 3-oxoadipyl-CoA thiolase (EC 2.3.1.16, 2.3.1.174), encoded by k141_601_43 or k141_61_271.

Urea cycle and metabolism of amino groups
- 4-Aminobutanal + H2O + NADP+ <=> 4-Aminobutanoate + 2 H+ + NADPH in the cytosol. 4-Aminobutyraldehyde:NAD+ oxidoreductase (EC 1.2.1.3), encoded by k141_385_29 or k141_534_95 or k141_813_76.

Cofactor and Prosthetic Group Biosynthesis, Thiamine Metabolism
- 4-Hydroxy-benzyl alcohol + NAD+ <=> 4-Hydroxybenzaldehyde + H+ + NADH in the cytosol. 4 hydroxy benzyl alcohol dehydrogenase, no gene assigned.

penicillin breakdown
- 6 Aminopenicillanic acid [extracellular space] <=> 6 Aminopenicillanic acid [periplasm]. 6 aminopenicillanic acid transport via outer membrane porin, encoded by k141_597_36 or k141_61_23 or k141_949_212 or k141_965_57.
- Penicillin G C16H18N2O4S [extracellular space] <=> Penicillin G C16H18N2O4S [periplasm]. Penicillin transport via outer membrane porin, encoded by k141_597_36 or k141_61_23 or k141_949_212 or k141_965_57.

PHB byosynthesis
- Acetoacetyl-CoA + H+ + NADPH <=> (R)-3-Hydroxybutyryl-CoA + NADP+ in the cytosol. Acetoacetyl CoA reductase (EC 1.1.1.36), encoded by k141_249_14 or k141_814_237.

Aminosugars metabolism
- N-Acetyl-D-glucosamine 6-phosphate <=> N-Acetyl-D-glucosamine 1-phosphate in the cytosol. Phosphoacetylglucosamine mutase (EC 5.4.2.3), encoded by k141_602_73.

Amino acid metabolism: Valine, Leucine and Isoleucine biosynthesis
- 2-(alpha-Hydroxyethyl)thiamine diphosphate + Pyruvate => (S)-2-Acetolactate + Thiamine diphosphate in the cytosol. Acetolactate synthase (step 2), encoded by k141_345_121 or k141_345_122 or k141_345_85 or k141_534_96 or k141_949_159 or k141_949_51.

Alternate Carbon, Butanediol Metabolism
- R Acetoin + CoA + NAD+ => Acetaldehyde + Acetyl-CoA + H+ + NADH in the cytosol. Acetoin dehydrogenase, encoded by k141_345_83.

Pyruvate Met
- Acetyl phosphate + H2O => Acetate + H+ + Phosphate in the cytosol. Acylphosphatase (2) (EC 3.6.1.7), encoded by k141_965_26.

Vitamins & Cofactor Biosynthesis
- Adenosyl cobinamide + H2O <=> Adenosyl-cobyric acid + 1-Aminopropan-2-ol in the cytosol. MNXR85327 (EC 3.5.1.90), encoded by k141_949_415.

Coenzymes and prosthetic groups
- 5-amino-1-(5-phospho-D-ribosyl)imidazole + H2O => 4-Amino-5-hydroxymethyl-2-methylpyrimidine + Glycolaldehyde + 0.5 O2 + Phosphate in the cytosol. 4 amino 5 hydroxymethyl 2 methylpyrimidine synthetase, encoded by k141_104_11 or k141_949_455.
- Dethiobiotin + 2 Sulfur => Biotin + Hydrogen sulfide in the cytosol. Biotin synthase (EC 2.8.1.6), encoded by k141_12_7.

IMP Biosynthesis
- 5-amino-1-(5-phospho-D-ribosyl)imidazole + CO2 <=> 5-amino-1-(5-phospho-D-ribosyl)imidazole-4-carboxylate + H+ in the cytosol. Phosphoribosylaminoimidazole carboxylase (EC 4.1.1.21), encoded by k141_576_98 or k141_949_348 or (k141_576_98 and k141_576_99).

Stickland Reaction
- (S)-3-Methyl-2-oxopentanoate + L-Glutamate <=> 2-Oxoglutarate + L-Isoleucine in the cytosol. Branched-chain-amino-acid transaminase, encoded by k141_385_6.
- 2-Oxoglutarate + D-Alanine <=> D-Glutamate + Pyruvate in the cytosol. D-alanine transaminase (EC 2.6.1.21), encoded by k141_385_6 or k141_61_114.

Ubiquinone Biosynthesis
- 2-Demethylmenaquinone 8 + S-Adenosyl-L-methionine + H+ => S-Adenosyl-L-homocysteine + Menaquinol 8 in the cytosol. S-adenosylmethione:2-demthylmenaquinone methyltransferase (menaquinone 8), encoded by k141_832_33.

beta-Alanine metabolism
- L-Carnosine + H2O => Beta-Alanine + L-Histidine in the cytosol. Nalpha-(beta-alanyl)-L-histidine hydrolase IR, encoded by k141_597_32.
- Beta-Alanine + Pyruvate <=> L-Alanine + Malonate semialdehyde in the cytosol. B alanine pyruvate aminotransferase (EC 2.6.1.18), encoded by k141_12_8.

Cofactor and Prosthetic Group Biosynthesis, Pantothenate and CoA Biosynthesis
- ATP + H+ + Pantetheine 4'-phosphate => Dephospho-CoA + Diphosphate in the cytosol. ATP:pantetheine-4'-phosphate adenylyltransferase (EC 2.7.7.3), encoded by k141_832_103.

Urea cycle/amino group metabolism
- L-Arginine + H2O => Ornithine + Urea in the cytosol. Arginase (EC 3.5.3.1), encoded by k141_534_81.

ARG transport
- L-Arginine [extracellular space] + Ornithine [cytosol] <=> L-Arginine [cytosol] + Ornithine [extracellular space]. Arginine/ornithine antiporter, encoded by k141_711_79.

Alternate Carbon and Nitrogen source, Ectoine Metabolism
- L-2,4-Diaminobutanoate + 2-Oxoglutarate + H+ <=> L-Aspartate 4-semialdehyde + L-Glutamate in the cytosol. DABA aminotransferase, encoded by k141_949_349.
- L-Aspartate 4-semialdehyde + H2O + NADP+ => L-Aspartate + 2 H+ + NADPH in the cytosol. L aspartate semialdehyde dehydrogenase  NADP, encoded by k141_602_141.

ROS Detoxification
- 2 Hydrogen peroxide => 2 H2O + O2 in the cytosol. Catalase (EC 1.11.1.21, 1.11.1.6), encoded by k141_247_16 or k141_601_34 or k141_814_233.
- 2 H+ + 2 Superoxide anion => Hydrogen peroxide + O2 in the cytosol. Superoxide dismutase (EC 1.15.1.1), encoded by k141_247_46 or k141_711_21.

Glycerolipid Synthesis
- CDP-Diacylglycerol Hp specific + H2O => CMP + 2 H+ + Phosphatidic acid Hp specific in the cytosol. CDAPPA HP (EC 3.6.1.26), encoded by k141_247_38.
- CTP + H+ + Phosphatidic acid Hp specific <=> CDP-Diacylglycerol Hp specific + Diphosphate in the cytosol. DASYN HP (EC 2.7.7.41), encoded by k141_345_26.

Other function
- Choline + FAD => Betaine aldehyde + FADH2 in the cytosol. Choline dehydrogenase  FAD dependent (EC 1.1.99.1), encoded by k141_247_57.

Sulfite metabolism
- Hydrogen cyanide + Thiosulfate => H+ + Sulfite + Thiocyanate in the cytosol. Cyanide sulfurtransferase (EC 2.8.1.1), encoded by k141_249_74 or k141_575_53 or k141_601_208 or k141_814_211.
- Mercaptopyruvate + Sulfite => Pyruvate + Thiosulfate in the cytosol. 3-Mercaptopyruvate:Cyanide Sulfurtransferase, encoded by k141_814_211.

UTP/CTP de novo Synthesis
- (S)-Dihydroorotate + Menaquinone 6 => Menaquinol 6 + Orotate in the cytosol. DHORD3 (EC 1.3.3.1), encoded by k141_965_48.

Phenylacetyl-CoA pathway
- 1,2-Dihydroxy-1,2-dihydrophenylacetyl-CoA + CoA + 2 H2O => (3S)-3-Hydroxyadipyl-CoA + Acetyl-CoA + Hydrogen + H+ in the cytosol. 1,2-Dihydroxy-1,2-dihydrophenylacetyl-CoA Hydratase/Isomerase/Ketothiolase complex, encoded by k141_61_271 and k141_61_274 and k141_61_281.
- (3S)-3-Hydroxyadipyl-CoA => Hydrogen + 3-Oxoadipyl-CoA in the cytosol. 3-hydroxyadipyl-CoA dehydrogenase, encoded by k141_61_273 and k141_61_275.

Alternate Carbon, Ascorbate and Aldarate Metabolism
- 2,5-diketo-D-gluconate + H+ + NADPH => 2-Dehydro-D-gluconate + NADP+ in the cytosol. 2 5 diketo D gluconate reductase, encoded by k141_597_1.

Pyrimidine catabolism
- 5,6-dihydrouracil + NADP+ <=> H+ + NADPH + Uracil in the cytosol. Dihydrouracil dehydrogenase (NADP) (EC 1.3.1.2), encoded by k141_949_14 or k141_965_48.

Methionine Salvage
- 2,3-diketo-5-methylthio-1-phosphopentane + H2O => 1,2-Dihydroxy-5-(methylthio)pent-1-en-3-one + Phosphate in the cytosol. Enolase-phosphatase E1 (EC 3.1.3.77), encoded by k141_770_63.

Methane metabolism
- Formate + NAD+ => CO2 + NADH in the cytosol. Formate dehydrogenase (EC 1.2.1.2), encoded by k141_140_11 or k141_247_68 or k141_576_10 or k141_601_156 or k141_814_284 or (k141_247_70 and k141_247_71 and k141_247_72 and k141_247_73).

Photosynthesis
- 2 Reduced ferredoxin + H+ + NADP+ <=> 2 Oxidized ferredoxin + NADPH in the cytosol. Ferredoxin---NADP+ reductase (EC 1.18.1.2), encoded by k141_770_123 or (k141_770_123 and k141_965_46).

Cholesterol metabolism
- Farnesyl diphosphate + Isopentenyl diphosphate => Geranylgeranyl diphosphate + Diphosphate in the cytosol. Farnesyltranstransferase (EC 2.5.1.29), encoded by k141_345_27 or k141_576_227 or k141_602_86.

Lysine degradation
- Glutaryl-CoA mitochondria <=> Crotonoyl-CoA + CO2 + H+ in the cytosol. GCDH, encoded by k141_597_19.
- 2 Oxoadipate + Lipoamide + H+ => S-Glutaryldihydrolipoamide + CO2 in the cytosol. OGDE1, encoded by k141_12_51.

Membrane Metabolism
- 5 L Glutamyl L alanine => 5-Oxoproline + L-Alanine in the cytosol. GGLUCT2, no gene assigned.
- ATP + (R)-3-Hydroxybutanoate + 2 L-Lysine + 2 NADP+ + 3.5 O2 + Octanoyl-CoA (n-C8:0CoA) + Salicylate + L-Serine => ADP + Carboxymycobactin T (R=8 carbon, final carbon is carboxyl group) + CO2 + CoA + 5 H2O + 2 H+ + 2 NADPH + Phosphate in the cytosol. MCBTS3, encoded by k141_770_33 and k141_770_40.

Putative Transporters
- D-Glucarate [extracellular space] + H+ [extracellular space] => D-Glucarate [cytosol] + H+ [cytosol]. D-glucarate transport via proton symport, reversible, encoded by k141_601_101.
- 4-Aminobutanoate [cytosol] + L-Glutamate [extracellular space] <=> 4-Aminobutanoate [extracellular space] + L-Glutamate [cytosol]. 4-aminobutyrate/glutamate antiport, encoded by k141_807_147.

Glucan Metabolism
- Beta-1,3/1,4-glucan (Barley, n=4, Glc beta1->3,4 Glc) + 3 H2O => 4 D-Glucose in the cytosol. Glucan hydrolysis by beta-1,4- and beta-1,3 glucosidase, encoded by k141_814_270.
- Beta-1,3/1,4-glucan (Barley, n=6, Glc beta1->3,4 Glc) + 5 H2O => 6 D-Glucose in the cytosol. Glucan hydrolysis by beta-1,4- and beta-1,3 glucosidase, encoded by k141_814_270.

Calvin cycle/Pentose phosphate pathway
- (R)-S-Lactoylglutathione <=> Reduced glutathione + Methylglyoxal in the cytosol. Glyoxalase I; Ni-dependent (EC 4.4.1.5), encoded by k141_711_25.

Hydrogen production
- H+ + NADPH <=> Hydrogen + NADP+ in the cytosol. Bidirectional [NiFe] Hydrogenase (EC 1.12.1.3, 1.12.1.5), encoded by k141_949_173.

Teichoic acid biosynthesis
- All trans Hexaprenyl diphosphate + Isopentenyl diphosphate => All-trans-Heptaprenyl diphosphate + Diphosphate in the cytosol. Trans-hexaprenyltranstransferase (EC 2.5.1.-), encoded by k141_602_86.

Tyrosine metabolism
- 2-Hydroxyhepta-2-4-dienedioate <=> 2-Oxohept-3-ene-1,7-dioate in the cytosol. 2-hydroxyhepta-2,4-diene-1,7-dioate isomerase, encoded by k141_813_59.
- 2-Oxohept-3-ene-1,7-dioate + H2O => 2,4-Dihydroxyhept-2-enedioate in the cytosol. 2-oxo-hept-3-ene-1,7-dioate hydratase (EC 4.2.1.-), encoded by k141_813_63.

Citrate cycle (TCA cycle)
- Isocitrate + NAD+ <=> 2-Oxoglutarate + CO2 + NADH in the cytosol. Isocitrate dehydrogenase (NAD) (EC 1.1.1.286, 1.1.1.41), encoded by k141_814_115.

Fatty acid elongation
- Acetyl-CoA + 20 H+ + 7 Malonyl CoA + 14 NADPH => 7 CO2 + 8 CoA + 6 H2O + Hexadecanoate (n-C16:0) + 14 NADP+ in the cytosol. B-ketoacyl synthetase (palmitate, n-C16:0) (EC 2.3.1.41, 2.3.1.85), encoded by k141_832_228 or (k141_814_70 and k141_814_74) or (k141_449_101 and k141_814_71 and k141_814_72 and k141_814_74) or (k141_1044_19 and k141_345_21 and k141_814_70 and k141_814_71 and k141_814_72 and k141_814_74).

Laminarine Metabolism
- H2O + Laminaribiose => 2 D-Glucose in the cytosol. Laminaribiase, encoded by k141_814_270.

Mannan Metabolism
- H2O + Mannobiose (beta-1,4) => 2 D-Mannose in the cytosol. Mannase, no gene assigned.

Cofactor and Prosthetic Group Biosynthesis, Terpenoid backbone biosynthesis
- 2-C-methyl-D-erythritol 4-phosphate + CTP + H+ => 4-(cytidine 5'-diphospho)-2-C-methyl-D-erythritol + Diphosphate in the cytosol. 2-C-methyl-D-erythritol 4-phosphate cytidylyltransferase, encoded by k141_601_129.

Cofactor biosynthesis: Folate biosynthesis
- 2 H+ + 5,10-Methylenetetrahydrofolate + NADPH => 5-Methyltetrahydrofolate + NADP+ in the cytosol. 5, 10 methylenetetrahydrofolate reductase NADPH (EC 1.5.1.20), encoded by k141_1039_2.

Respiratory chain
- H+ + Menaquinone 6 + NADPH => Menaquinol 6 + NADP+ in the cytosol. NADPHQR, encoded by k141_534_8.
- 3 H+ [cytosol] + Menaquinone 6 [cytosol] + NADPH [cytosol] => 2 H+ [extracellular space] + Menaquinol 6 [cytosol] + NADP+ [cytosol]. NDH 1, encoded by k141_949_169 and k141_949_170 and k141_949_171 and k141_949_175 and k141_949_179 and k141_949_180 and k141_949_181.

Nitrite metabolism
- Reduced ferredoxin + 2 H+ + Nitrate => Oxidized ferredoxin + H2O + Nitrite in the cytosol. NAR_syn_2, encoded by k141_949_596.
- Nitrate + Reduced thioredoxin => H2O + Nitrite + Oxidized thioredoxin in the cytosol. NTRARz, encoded by k141_576_244.

Other
- H+ + Ammonia <=> Ammonium in the cytosol. Ammomnium proton dissociation, spontaneous (no gene).

NO3 transport
- Nitrate [extracellular space] <=> Nitrate [cytosol]. Nitrate transport, extracellular, encoded by k141_249_6 or k141_813_65.

Biomass and maintenance functions
- ATP + H2O => ADP + H+ + Phosphate in the cytosol. Nucleoside-triphosphatase (ATP) (EC 3.6.1.15, 3.6.1.3, 3.6.1.5, 3.6.1.8, 3.6.3.1, 3.6.3.10, 3.6.3.11, 3.6.3.12, 3.6.3.14, 3.6.3.15, 3.6.3.16, 3.6.3.17, 3.6.3.18, 3.6.3.19, 3.6.3.2, 3.6.3.20, 3.6.3.21, 3.6.3.22, 3.6.3.23, 3.6.3.24, 3.6.3.25, 3.6.3.26, 3.6.3.27, 3.6.3.28, 3.6.3.29, 3.6.3.3, 3.6.3.30, 3.6.3.31, 3.6.3.32, 3.6.3.33, 3.6.3.34, 3.6.3.35, 3.6.3.36, 3.6.3.37, 3.6.3.38, 3.6.3.39, 3.6.3.4, 3.6.3.40, 3.6.3.41, 3.6.3.42, 3.6.3.43, 3.6.3.44, 3.6.3.46, 3.6.3.47, 3.6.3.48, 3.6.3.49, 3.6.3.5, 3.6.3.50, 3.6.3.51, 3.6.3.52, 3.6.3.53, 3.6.3.54, 3.6.3.6, 3.6.3.7, 3.6.3.8, 3.6.3.9, 3.6.4.1, 3.6.4.10, 3.6.4.11, 3.6.4.12, 3.6.4.13, 3.6.4.2, 3.6.4.3, 3.6.4.4, 3.6.4.5, 3.6.4.6, 3.6.4.7, 3.6.4.8, 3.6.4.9), encoded by k141_345_167 or k141_807_144.
- ATP + H2O => ADP + H+ + Phosphate in the cytosol. ATP maintenance requirement (EC 3.6.1.15, 3.6.1.3, 3.6.1.5), no gene assigned.

Porphyrin and chlorophyll metabolism
- Dihydrosirohydrochlorin + NADP+ => H+ + NADPH + Sirohydrochlorin in the cytosol. PC2DHG, encoded by k141_524_38.

Gluconeogenesis
- H+ + Lipoamide + Pyruvate => S-Acetyldihydrolipoamide + CO2 in the cytosol. Pyruvate dehydrogenase (lipoamide) (EC 1.2.4.1), encoded by k141_345_85 or (k141_12_50 and k141_345_85) or (k141_12_50 and k141_345_85 and k141_665_2).
- S-Acetyldihydrolipoamide + CoA <=> Acetyl-CoA + Dihydrolipoamide in the cytosol. Pyruvate dehydrogenase (dihydrolipoamide) reversible (EC 2.3.1.12, 2.3.1.168), encoded by k141_12_50 or k141_345_84.

Pyruvate metabolism/TCA Reactions
- Bicarbonate + Phosphoenolpyruvate => Oxaloacetate + Phosphate in the cytosol. Phosphoenolpyruvate carboxylase, encoded by k141_247_12.

Glyoxylate Biosynthesis
- L 1 Pyrroline 3 hydroxy 5 carboxylate + H2O + H+ <=> L 4 Hydroxyglutamate semialdehyde in the cytosol. PHCHGS, no gene assigned.

Aromatic Compounds Degradation, Homogentisate pathway
- O2 + L-Phenylalanine + Tetrahydromonapterin => Dihydromonapterin + H2O + L-Tyrosine in the cytosol. L Phenylalanine tetrahydrobiopterinoxygen oxidoreductase  Tetrahydromonapterin, no gene assigned.

Phosphonate and phosphate metabolism
- H2O + NAD+ + Phosphonate <=> 3 H+ + NADH + Phosphate in the cytosol. PHNO, encoded by k141_140_28 or k141_140_29.

CoA Biosynthesis
- D-4'-Phosphopantothenate + ATP + L-Cysteine => N-((R)-4-Phosphopantothenoyl)-L-cysteine + AMP + H+ + Diphosphate in the cytosol. 4'-Phosphopantothenate:L-cysteine ligase (EC 6.3.2.5), encoded by k141_832_108.

Translation
- Alpha-D-Ribose 5-phosphate + Uracil => H2O + Pseudouridine 5 phosphate in the cytosol. Pseudouridylate synthase, encoded by k141_384_4.

Vitamin B6 metabolism
- O2 + Pyridoxine => Hydrogen peroxide + Pyridoxal in the cytosol. Pyridoxine oxidase (EC 1.1.3.12, 1.4.3.5), encoded by k141_576_11.
- H+ + NADPH + Pyridoxal => NADP+ + Pyridoxine in the cytosol. Pyridoxine:NADP+ 4-oxidoreductase (EC 1.1.1.65), encoded by k141_832_185.

Raffinose Metabolism
- H2O + Raffinose => D-Fructose + Melibiose in the cytosol. Raffinose hydrolyzing enzyme (EC 3.2.1.26), encoded by k141_61_117.

superoxide radicals degradation
- 2 H+ + 2 Superoxide anion => Hydrogen peroxide + O2 in the periplasm. Superoxide dismutase (EC 1.15.1.1), encoded by k141_711_31.

Glycogen and sucrose metabolism
- D-Fructose 6-phosphate + UDPglucose => H+ + Sucrose 6-phosphate + UDP in the cytosol. Sucrose phosphate synthase (EC 2.4.1.14), encoded by k141_832_98.

FUM transport
- Fumarate [extracellular space] + Succinate [cytosol] <=> Fumarate [cytosol] + Succinate [extracellular space]. Succinate:fumarate antiporter, encoded by k141_807_170.

Sulfur Cysteine and methionine metabolism
- 6 Reduced ferredoxin + 8 H+ + Sulfite => 6 Oxidized ferredoxin + 3 H2O + Hydrogen sulfide in the cytosol. Ferredoxin-sulfite reductase (EC 1.8.7.1), encoded by k141_601_120.

Thiamin Biosynthesis
- L-Cysteine + 1-deoxy-D-xylulose + L-Tyrosine => 4-Hydroxy-benzyl alcohol + 4-Methyl-5-(2-hydroxyethyl)-thiazole + CO2 + H2O + 2 H+ + Ammonium + Pyruvate in the cytosol. THZSN, encoded by k141_1001_51.

Aminosugar metabolism
- H2O + UDP-N-acetyl-D-glucosamine <=> N-Acetyl-D-mannosamine + H+ + UDP in the cytosol. UDP-N-acetyl-D-glucosamine 2-epimerase (Hydrolysis) (EC 3.2.1.183, 5.1.3.14, 5.1.3.7), encoded by k141_832_68 or k141_949_408.
- UDP-N-acetyl-D-glucosamine <=> UDP-N-acetyl-D-galactosamine in the cytosol. UDP-N-acetylglucosamine 4-epimerase (EC 5.1.3.2, 5.1.3.7), encoded by k141_12_24 or k141_949_408.

UREA CYCLE
- H2O + 2 H+ + Urea => CO2 + 2 Ammonium in the cytosol. Urease (EC 3.5.1.5), encoded by k141_1067_40 or (k141_1067_34 and k141_1067_35 and k141_1067_36) or (k141_1067_35 and k141_1067_36 and k141_1067_40) or (k141_1067_34 and k141_1067_35 and k141_1067_36 and k141_1067_40) or (k141_1067_33 and k141_1067_34 and k141_1067_35 and k141_1067_36 and k141_1067_37 and k141_1067_38 and k141_1067_39 and k141_1067_40).